Propanoate metabolism in Gardnerella sp. 30-4
Subsystem of 1840518.6 (emmamglass/bacterialvaginosis_interactions), a genome-scale metabolic model of Gardnerella sp. 30-4. It holds 4 reactions and 4 genes.
The model file names no subsystems; reactions are grouped by the subsystem or pathway that their identifiers have in BiGG, VMH, KEGG or MetaCyc, so a group may be only a fragment of its pathway.
Identifiers like gva:HMPREF0424_0663 are KEGG genes, often of other species, which seem to stand in for this genome's matching genes.

- 2-Hydroxybutyrate + NAD ⇌ 2-Oxobutyrate + NADH + H+ in the cytosol. 2-Hydroxybutyrate:NAD+ oxidoreductase (EC 1.1.1.27), encoded by gva:HMPREF0424_0663.
- CoA + 2-Oxobutyrate ⇌ Formate + Propionyl-CoA in the cytosol. 2-Oxobutanoate formate lyase (EC 2.3.1.-, 2.3.1.54), encoded by gva:HMPREF0424_0886.
- Phosphate + Propionyl-CoA ⇌ CoA + Propionyl phosphate in the cytosol. PTAALT-RXN (EC 2.3.1.-, 2.3.1.222, 2.3.1.8), encoded by gva:HMPREF0424_0624.
- Propionate + ATP ⇌ Propionyl phosphate + ADP in the cytosol. ATP:propanoate phosphotransferase (EC 2.7.2.1, 2.7.2.15), encoded by gva:HMPREF0424_0623.